Pathway: Fluorobenzoate degradation - Sinorhizobium fredii USDA 257
KEGG pathway sfd00364
Organism: Sinorhizobium fredii USDA 257 (Prokaryotes > Bacteria > Alphaproteobacteria > Sinorhizobium)
Projected from a reference pathway through KEGG orthologs, so not all of it need apply to this organism.
Class: Metabolism > Xenobiotics biodegradation and metabolism

Reactions
Bromoxynil => 3,5-Dibromo-4-hydroxybenzamide. Bromoxynil + H2O <=> 3,5-Dibromo-4-hydroxybenzamide (R07780, EC 4.2.1.84). Catalysed by nitrile hydratase subunit alpha: nthA (USDA257_c44280); nitrile hydratase subunit beta: nthB (USDA257_c44270).
2-Fluorobenzoate => 2-Fluorocyclohexadiene-cis,cis-1,2-diol-1-carboxylate. 2-Fluorobenzoate + NADH + H+ + Oxygen <=> 2-Fluorocyclohexadiene-cis,cis-1,2-diol-1-carboxylate + NAD+ (R08100, EC 1.14.12.10). Catalysed by benzoate/toluate 1,2-dioxygenase subunit alpha: cbdA (USDA257_c54450); benzoate/toluate 1,2-dioxygenase subunit beta: xylY (USDA257_c54440); benzoate/toluate 1,2-dioxygenase reductase component: benC (USDA257_c54430).
2-Fluorobenzoate => 6-Fluorocyclohexadiene-cis,cis-1,2-diol-1-carboxylate. 2-Fluorobenzoate + NADH + H+ + Oxygen <=> 6-Fluorocyclohexadiene-cis,cis-1,2-diol-1-carboxylate + NAD+ (R08101, EC 1.14.12.10). Catalysed by benzoate/toluate 1,2-dioxygenase subunit alpha: cbdA; benzoate/toluate 1,2-dioxygenase subunit beta: xylY; benzoate/toluate 1,2-dioxygenase reductase component: benC.
3-Fluorocatechol => 2-Fluoro-cis,cis-muconate. 3-Fluorocatechol + Oxygen <=> 2-Fluoro-cis,cis-muconate (R08114, EC 1.13.11.1). Catalysed by catechol 1,2-dioxygenase: catA (USDA257_c54460), chqB (USDA257_c56390).
4-Fluorocatechol => 3-Fluoro-cis,cis-muconate. 4-Fluorocatechol + Oxygen <=> 3-Fluoro-cis,cis-muconate (R08115, EC 1.13.11.1). Catalysed by catechol 1,2-dioxygenase: catA, chqB.
3-Fluoro-cis,cis-muconate <=> 4-Fluoromuconolactone (R08116, EC 5.5.1.1). Catalysed by muconate cycloisomerase: catB (USDA257_c54480).
3-Fluorobenzoate => 3-Fluorocyclohexadiene-cis,cis-1,2-diol-1-carboxylate. 3-Fluorobenzoate + NADH + Oxygen + H+ <=> 3-Fluorocyclohexadiene-cis,cis-1,2-diol-1-carboxylate + NAD+ (R08108, EC 1.14.12.10). Catalysed by benzoate/toluate 1,2-dioxygenase subunit alpha: cbdA; benzoate/toluate 1,2-dioxygenase subunit beta: xylY; benzoate/toluate 1,2-dioxygenase reductase component: benC.
3-Fluorocyclohexadiene-cis,cis-1,2-diol-1-carboxylate => 3-Fluorocatechol. 3-Fluorocyclohexadiene-cis,cis-1,2-diol-1-carboxylate + NAD+ <=> 3-Fluorocatechol + NADH + CO2 + H+ (R08111, EC 1.3.1.25). Catalysed by dihydroxycyclohexadiene carboxylate dehydrogenase: benD (USDA257_c54420).
3-Fluorobenzoate => 5-Fluorocyclohexadiene-cis,cis-1,2-diol-1-carboxylate. 3-Fluorobenzoate + NADH + H+ + Oxygen <=> 5-Fluorocyclohexadiene-cis,cis-1,2-diol-1-carboxylate + NAD+ (R08109, EC 1.14.12.10). Catalysed by benzoate/toluate 1,2-dioxygenase subunit alpha: cbdA; benzoate/toluate 1,2-dioxygenase subunit beta: xylY; benzoate/toluate 1,2-dioxygenase reductase component: benC.
5-Fluorocyclohexadiene-cis,cis-1,2-diol-1-carboxylate => 4-Fluorocatechol. 5-Fluorocyclohexadiene-cis,cis-1,2-diol-1-carboxylate + NAD+ <=> 4-Fluorocatechol + NADH + CO2 + H+ (R08112, EC 1.3.1.25). Catalysed by dihydroxycyclohexadiene carboxylate dehydrogenase: benD.
4-Fluorobenzoate => 4-Fluorocyclohexadiene-cis,cis-1,2-diol-1-carboxylate. 4-Fluorobenzoate + NADH + H+ + Oxygen <=> 4-Fluorocyclohexadiene-cis,cis-1,2-diol-1-carboxylate + NAD+ (R08110, EC 1.14.12.10). Catalysed by benzoate/toluate 1,2-dioxygenase subunit alpha: cbdA; benzoate/toluate 1,2-dioxygenase subunit beta: xylY; benzoate/toluate 1,2-dioxygenase reductase component: benC.
4-Fluorocyclohexadiene-cis,cis-1,2-diol-1-carboxylate => 4-Fluorocatechol. 4-Fluorocyclohexadiene-cis,cis-1,2-diol-1-carboxylate + NAD+ <=> 4-Fluorocatechol + NADH + CO2 + H+ (R08113, EC 1.3.1.25). Catalysed by dihydroxycyclohexadiene carboxylate dehydrogenase: benD.
